Model Exported from COBRA Toolbox (duartetorreserick/Genome-scale_metabolic_reconstruction): Fructose and mannose metabolism
Organism: an organism or community that the file does not name
3 reactions and 7 genes.
The model file names no subsystems; reactions are grouped by the subsystem or pathway that their identifiers have in BiGG, VMH, KEGG or MetaCyc, so a group may be only a fragment of its pathway.

1. 6-PHOSPHOFRUCTO-2-KINASE-RXN, EC 2.7.1.105
   ATP + beta-D-fructofuranose 6-phosphate → H+ + ADP + beta-D-fructose 2,6-bisphosphate  (cytosol)
   Genes: G_PHVUL.008G259400 or G_PHVUL.006G069900

2. 2.7.7.13-RXN
   H+ + GTP + alpha-D-mannose 1-phosphate → GDP-alpha-D-mannose + diphosphate  (cytosol)
   Genes: G_PHVUL.009G182400 or G_PHVUL.008G230600 or G_PHVUL.004G022400 or G_PHVUL.001G236801

3. 1.1.1.271-RXN
   NADP+ + GDP-beta-L-fucose ⇌ H+ + NADPH + GDP-4-dehydro-alpha-D-rhamnose  (cytosol)
   Genes: G_PHVUL.008G090200

Genes: G_PHVUL.008G259400, G_PHVUL.006G069900, G_PHVUL.009G182400, G_PHVUL.008G230600, G_PHVUL.004G022400, G_PHVUL.001G236801, G_PHVUL.008G090200